# NAD Phosphorylation and Dephosphorylation (SMP0357289)

Organism: Eikenella corrodens ATCC 23834
Category: Metabolite Pathway / Metabolic
Propagated by homology from SMP0002093

## Summary
NAD kinase is required for converting NAD to NADP in various organisms such as groups of archaea, eubacteria and eukaryotes. For example, NAD kinase has shown its important role for the growth in Salmonella enterica and the importance in E.coli. NADP can be converted back to NAD via facilitation of alkaline phosphatase with water (hydroxylation).